One subsystem of KBase model GCF_000512895.1, a genome-scale metabolic model of Dehalobacter restrictus DSM 9455: 3 reactions and 3 genes.
The model file names no subsystems; reactions are grouped by the subsystem or pathway that their identifiers have in BiGG, VMH, KEGG or MetaCyc, so a group may be only a fragment of its pathway.

1. UDP-N-acetylmuramate:L-alanine ligase (ADP-forming), EC 6.3.2.8
   ATP + L-Alanine + UDP-MurNAc => ADP + Phosphate + H+ + UDP-N-acetylmuramoyl-L-alanine  (cytosol)
   Genes: DEHRE_RS02710

2. UDP-N-acetylmuramoyl-L-alanine:D-glutamate ligase(ADP-forming), EC 6.3.2.9
   ATP + D-Glutamate + UDP-N-acetylmuramoyl-L-alanine => ADP + Phosphate + H+ + UDP-N-acetylmuramoyl-L-alanyl-D-glutamate  (cytosol)
   Genes: DEHRE_RS10715

3. glutamate racemase, EC 5.1.1.3
   L-Glutamate <=> D-Glutamate  (cytosol)
   Genes: DEHRE_RS11815

Genes: DEHRE_RS02710, DEHRE_RS10715, DEHRE_RS11815

Subsystem: D-Glutamine and D-glutamate metabolism